# 1-Acyl-sn-glycero-3-phosphoglycerol (N-C14:1) metabolism (SMP0684874)

Organism: Megamonas funiformis
Category: Metabolite Pathway / Metabolic
Propagated by homology from SMP0653498

## Summary
The metabolism of 1-Acyl-sn-glycero-3-phosphoethanolamine compounds represents a tightly coordinated sequence of biosynthetic and degradative processes that connect lipid metabolism with central carbon pathways such as glycolysis. The pathway typically begins with the formation of glycerol 3-phosphate, generated through the NADPH-dependent reduction of dihydroxyacetone phosphate (DHAP) by glycerol-3-phosphate dehydrogenase, linking the lipid pathway to glycolytic intermediates. This glycerol 3-phosphate then serves as a foundational scaffold for phospholipid biosynthesis. In the first acylation step, glycerol-3-phosphate acyltransferase transfers an acyl group from a corresponding acyl-CoA (such as lauroyl-, myristoyl-, or palmitoyl-CoA) to the sn-1 position, producing a lysophosphatidic acid (LysoPA) species. A second acyl chain, typically unsaturated, is added at the sn-2 position by 1-acylglycerol-3-phosphate O-acyltransferase, forming a fully acylated phosphatidic acid (PA). This PA is then activated by CDP-diglyceride synthetase using cytidine triphosphate (CTP) to yield CDP-diacylglycerol (CDP-DG), a key intermediate in the biosynthesis of phospholipids. Through the action of phosphatidylserine synthase, L-serine is incorporated to form phosphatidylserine (PS), which is subsequently decarboxylated by phosphatidylserine decarboxylase to produce phosphatidylethanolamine (PE). This PE can then undergo N-acylation of its ethanolamine headgroup, catalyzed by phospholipase A1, which transfers an additional acyl group (often saturated) from an acyl-CoA to form 1-Acyl-sn-glycero-3-phosphoethanolamine (N-acyl-PE). At this point, the N-acyl-PE molecule may function as a membrane-associated signaling or structural lipid. However, it can also be routed back into central metabolism. Glycerophosphoryl diester phosphodiesterase hydrolyzes the compound to yield 1-acyl-sn-glycerol 3-phosphate, ethanolamine, and a proton. The liberated ethanolamine is further catabolized by ethanolamine ammonia-lyase, which converts it into acetaldehyde and ammonia. Acetaldehyde is then oxidized by acetaldehyde dehydrogenase in the presence of NAD⁺ and Coenzyme A to form acetyl-CoA, a core metabolic intermediate that feeds directly into the TCA cycle or glycolysis via the acetyl-CoA.